397 (emmaatlls/git_repository_emma): Purine metabolism
Organism: an organism or community that the file does not name
3 reactions and 4 genes.
The model file names no subsystems; reactions are grouped by the subsystem or pathway that their identifiers have in BiGG, VMH, KEGG or MetaCyc, so a group may be only a fragment of its pathway.

1. DGTP:pyruvate 2-O-phosphotransferase, cytosol (AGPOP), EC 2.7.1.40
   DGDP + H+ + Phosphoenolpyruvate => DGTP + Pyruvate  (cytosol)
   Genes: NHOLFE_02154 or NHOLFE_05307

2. ATAH_1
   Allantoate + H2O <=> (-)-Ureidoglycolate + Urea  (cytosol)
   Genes: NHOLFE_03314

3. Ribosylpyrimidine nucleosidase (GNNUC), EC 3.2.2.1, 3.2.2.8
   Guanosine + H2O => Guanine + D-Ribose  (cytosol)
   Genes: NHOLFE_04900